# Degradation of aromatic compounds - Mycobacterium lepraemurium
KEGG pathway mlp01220
Organism: Mycobacterium lepraemurium (Prokaryotes > Bacteria > Actinomycetota > Mycobacterium)
Genes are placed on KEGG's reference pathway by orthology. The organism may not use every step.
Class: Pathway map

Reactions:
2-Hydroxy-2,4-pentadienoate => 4-Hydroxy-2-oxopentanoate. 2-Hydroxy-2,4-pentadienoate + H2O <=> 4-Hydroxy-2-oxopentanoate (R02601, EC 4.2.1.80). Catalysed by 2-keto-4-pentenoate hydratase: MLM_0770.
4-Hydroxy-2-oxopentanoate => Pyruvate + Acetaldehyde. Acetaldehyde + Pyruvate <=> 4-Hydroxy-2-oxopentanoate (R00750, EC 4.1.3.39). Catalysed by 4-hydroxy 2-oxovalerate aldolase: MLM_0772.
Acetaldehyde => Acetyl-CoA. Acetaldehyde + CoA + NAD+ <=> Acetyl-CoA + NADH + H+ (R00228, EC 1.2.1.10). Catalysed by acetaldehyde dehydrogenase: MLM_0771.
trans-Cinnamate => cis-3-(3-Carboxyethenyl)-3,5-cyclohexadiene-1,2-diol. trans-Cinnamate + Oxygen + NADH + H+ <=> cis-3-(3-Carboxyethenyl)-3,5-cyclohexadiene-1,2-diol + NAD+ (R06783, EC 1.14.12.19). Catalysed by 3-phenylpropionate/trans-cinnamate dioxygenase ferredoxin reductase component: MLM_2286.
2-Hydroxycyclohexane-1-carbonyl-CoA => 2-Oxocyclohexane-1-carbonyl-CoA. 2-Hydroxycyclohexane-1-carbonyl-CoA + NAD+ <=> 2-Oxocyclohexane-1-carbonyl-CoA + NADH + H+ (R05582, EC 1.1.1.-). Catalysed by 2-hydroxycyclohexanecarboxyl-CoA dehydrogenase: MLM_1321, MLM_3930.
3,4-Dihydroxybenzoate => 3-Carboxy-cis,cis-muconate. 3,4-Dihydroxybenzoate + Oxygen <=> 3-Carboxy-cis,cis-muconate (R01631, EC 1.13.11.3). Catalysed by protocatechuate 3,4-dioxygenase, alpha subunit: MLM_1588.
2-Carboxy-2,5-dihydro-5-oxofuran-2-acetate => 2-Oxo-2,3-dihydrofuran-5-acetate. 2-Carboxy-2,5-dihydro-5-oxofuran-2-acetate <=> 2-Oxo-2,3-dihydrofuran-5-acetate + CO2 (R03470, EC 4.1.1.44). Catalysed by 4-carboxymuconolactone decarboxylase: MLM_1562.
3,4-Dihydroxy-9,10-secoandrosta-1,3,5(10)-triene-9,17-dione => 3-Hydroxy-5,9,17-trioxo-4,5:9,10-disecoandrosta-1(10),2-dien-4-oate. 3,4-Dihydroxy-9,10-secoandrosta-1,3,5(10)-triene-9,17-dione + Oxygen <=> 3-Hydroxy-5,9,17-trioxo-4,5:9,10-disecoandrosta-1(10),2-dien-4-oate (R04597, EC 1.13.11.25). Catalysed by 3,4-dihydroxy-9,10-secoandrosta-1,3,5(10)-triene-9,17-dione 4,5-dioxygenase: MLM_0737, MLM_2413.
3-Hydroxy-5,9,17-trioxo-4,5:9,10-disecoandrosta-1(10),2-dien-4-oate => 3-[(3aS,4S,7aS)-7a-Methyl-1,5-dioxo-octahydro-1H-inden-4-yl]propanoate. 3-Hydroxy-5,9,17-trioxo-4,5:9,10-disecoandrosta-1(10),2-dien-4-oate + H2O <=> 3-[(3aS,4S,7aS)-7a-Methyl-1,5-dioxo-octahydro-1H-inden-4-yl]propanoate + (2Z,4Z)-2-Hydroxyhexa-2,4-dienoate (R09883, EC 3.7.1.17). Catalysed by 4,5:9,10-diseco-3-hydroxy-5,9,17-trioxoandrosta-1(10),2-diene-4-oate hydrolase: MLM_0736.
Phenylpropanoate => cis-3-(Carboxy-ethyl)-3,5-cyclo-hexadiene-1,2-diol. Phenylpropanoate + Oxygen + NADH + H+ <=> cis-3-(Carboxy-ethyl)-3,5-cyclo-hexadiene-1,2-diol + NAD+ (R06782, EC 1.14.12.19). Catalysed by 3-phenylpropionate/trans-cinnamate dioxygenase ferredoxin reductase component: MLM_2286.
1-Hydroxymethylnaphthalene => 1-Naphthaldehyde. 1-Hydroxymethylnaphthalene + NAD+ <=> 1-Naphthaldehyde + NADH + H+ (R06917, EC 1.1.1.1). Catalysed by S-(hydroxymethyl)glutathione dehydrogenase / alcohol dehydrogenase: MLM_0828; alcohol dehydrogenase, propanol-preferring: MLM_2294.
(2-Naphthyl)methanol => 2-Naphthaldehyde. (2-Naphthyl)methanol + NAD+ <=> 2-Naphthaldehyde + NADH + H+ (R06927, EC 1.1.1.1). Catalysed by S-(hydroxymethyl)glutathione dehydrogenase / alcohol dehydrogenase: MLM_0828; alcohol dehydrogenase, propanol-preferring: MLM_2294.
